Dyadobacter_sp_SG02 (AuReMe/HoloInteract): glycolysis II (from fructose 6-phosphate)
Organism: Dyadobacter sp. SG02
9 reactions and 10 genes.

1. phosphopyruvate hydratase
   2-phospho-D-glycerate <=> phosphoenolpyruvate + H2O  (cytosol)
   Genes: BMW93_RS19430

2. pyruvate kinase
   H+ + phosphoenolpyruvate + ADP => pyruvate + ATP  (cytosol)
   Genes: BMW93_RS22870

3. 2,3-bisphosphoglycerate-independent phosphoglycerate mutase
   2-phospho-D-glycerate <=> 3-phospho-D-glycerate  (cytosol)
   Genes: BMW93_RS19440

4. phosphoglycerate kinase
   3-phospho-D-glycerate + ATP <=> 3-phospho-D-glyceroyl phosphate + ADP  (cytosol)
   Genes: BMW93_RS15455

5. type I glyceraldehyde-3-phosphate dehydrogenase
   D-glyceraldehyde 3-phosphate + phosphate + NAD+ <=> H+ + 3-phospho-D-glyceroyl phosphate + NADH  (cytosol)
   Genes: BMW93_RS27745

6. 6-phosphofructokinase
   ATP + β-D-fructofuranose 6-phosphate => H+ + ADP + β-D-fructofuranose 1,6-bisphosphate  (cytosol)
   Genes: BMW93_RS07910

7. class II fructose-bisphosphate aldolase
   β-D-fructofuranose 1,6-bisphosphate <=> D-glyceraldehyde 3-phosphate + glycerone phosphate  (cytosol)
   Genes: (BMW93_RS23995) or (BMW93_RS15505)

8. triose-phosphate isomerase
   D-glyceraldehyde 3-phosphate <=> glycerone phosphate  (cytosol)
   Genes: BMW93_RS12565

9. class 1 fructose-bisphosphatase
   β-D-fructofuranose 1,6-bisphosphate + H2O => β-D-fructofuranose 6-phosphate + phosphate  (cytosol)
   Genes: BMW93_RS11460